AGORA2 Prevotella baroniae F0067, a genome-scale metabolic model of Prevotella baroniae F0067: subsystems with one or two reactions
Reactions are grouped by the subsystem they have in other AGORA2 strains.

1. 4-Nitrophenyl phosphate phosphohydrolase, EC 3.1.3.1, 3.1.3.2, 3.1.3.41
   4-nitrophenyl phosphate(2-) + H2O => H+ + phosphate + 4-Hydroxynitrobenzene, p-Nitrophenol  (cytoplasm)
   Genes: HMPREF9135_RS06345 or HMPREF9135_RS03690
Subsystem: Aminobenzoate degradation

1. Alanyl Aminopeptidase (Cys-Gly), EC 3.4.11.1, 3.4.11.2, 3.4.11.23, 3.4.13.-, 3.4.13.18
   L-cysteinylglycine + H2O => L-cysteine + Glycine  (cytoplasm)
   Genes: HMPREF9135_RS10965 or HMPREF9135_RS00740 or HMPREF9135_RS08195
2. glutathione disulfide reductase, EC 1.8.1.7
   2 Reduced glutathione + NADP+ <=> Oxidized glutathione + H+ + NADPH  (cytoplasm)
Subsystem: Glutathione metabolism

1. 8-amino-7-oxononanoate synthase, EC 2.3.1.47
   L-alanine + H+ + Pimeloyl-CoA <=> 8-Amino-7-oxononanoate + CO2 + CoA  (cytoplasm)
   Genes: HMPREF9135_RS00770
Subsystem: Biotin metabolism

1. Aspartate 1-Decarboxylase, EC 4.1.1.11, 4.1.1.15
   L-aspartate + H+ => beta-alanine + CO2  (cytoplasm)
   Genes: HMPREF9135_RS04575
Subsystem: Beta-alanine metabolism

1. Butyrate kinase, reversible, EC 2.7.2.7
   ATP + Butyrate <=> ADP + Butanoyl phosphate  (cytoplasm)
   Genes: HMPREF9135_RS05870
2. Phosphate butyryltransferase (EC 2.3.1.19)
   Butanoyl-CoA + phosphate <=> Butanoyl phosphate + CoA  (cytoplasm)
   Genes: HMPREF9135_RS05865
Subsystem: Butanoate metabolism

1. Coproporphyrinogen Oxidase (O2 Required), EC 1.3.3.3
   Coproporphyrinogen III + 2 H+ + O2 => 2 CO2 + 2 H2O + Protoporphyrinogen IX  (cytoplasm)
   Genes: HMPREF9135_RS05280
Subsystem: Heme synthesis

1. diaminopimelate decarboxylase, EC 4.1.1.20
   meso-2,6-Diaminoheptanedioate + H+ => CO2 + L-lysine  (cytoplasm)
   Genes: HMPREF9135_RS10745
2. L-2-Amino-6-oxopimelate conversion to 2,3,4,5-Tetrahydrodipicolinate (spontaneous)
   L-2-Amino-6-oxopimelate => H2O + H+ + 2,3,4,5-Tetrahydrodipicolinate  (cytoplasm)
Subsystem: Lysine metabolism

1. Glucose-1-Phosphate Thymidylyltransferase, EC 2.7.7.24
   dTTP + D-Glucose 1-phosphate + H+ => dTDP-glucose(2-) + Diphosphate  (cytoplasm)
   Genes: HMPREF9135_RS10565
2. DTDPglucose 4, 6-Dehydratase, EC 4.2.1.46
   dTDP-glucose(2-) => dTDP-4-dehydro-6-deoxy-alpha-D-glucose(2-) + H2O  (cytoplasm)
   Genes: HMPREF9135_RS05785 or HMPREF9135_RS11405
Subsystem: Nucleotide sugar metabolism

1. Glutamyl-tRNA synthetase, EC 6.1.1.17
   ATP + L-glutamate + tRNA (Glu) => AMP + L-Glutamyl-tRNA(Glu) + Diphosphate  (cytoplasm)
   Genes: HMPREF9135_RS00970
Subsystem: tRNA Charging

1. GTP Cyclohydrolase I, EC 3.5.4.16
   GTP + H2O => 7,8-dihydroneopterin 3-triphosphate(4-) + Formate + H+  (cytoplasm)
   Genes: HMPREF9135_RS03530
Subsystem: Tetrahydrobiopterin metabolism

1. Carboxylic Acid Dissociation, EC 4.2.1.1
   CO2 + H2O <=> H+ + Bicarbonate  (cytoplasm)
Subsystem: Miscellaneous

1. L-Homocysteine hydrogen-sulfide-lyase (deaminating), EC 4.4.1.2
   H2O + L-homocysteine <=> 2-Oxobutanoate + Hydrogen sulfide + Ammonium  (cytoplasm)
2. Thioredoxin reductase (EC 1.8.1.9)
   H+ + NADPH + Oxidized thioredoxin <=> NADP+ + Reduced thioredoxin  (cytoplasm)
   Genes: HMPREF9135_RS08090
Subsystem: Sulfur metabolism

1. Oxaloacetate Decarboxylase, EC 1.1.1.38, 1.1.1.40, 4.1.1.-, 4.1.1.3
   H+ + Oxaloacetate => CO2 + Pyruvate  (cytoplasm)
   Genes: HMPREF9135_RS10340
2. ATP:(R)-Glycerate 3-Phosphotransferase Ec:2.7.1.31
   ATP + D-glycerate => 3-Phospho-D-glycerate + ADP + H+  (cytoplasm)
   Genes: HMPREF9135_RS02545
Subsystem: Unassigned

1. Phosphoglycolate Phosphatase, EC 3.1.3.18
   2-phosphonatoglycolate(3-) + H2O => glycolate + phosphate  (cytoplasm)
   Genes: HMPREF9135_RS02295 or HMPREF9135_RS06605
Subsystem: Glyoxylate and dicarboxylate metabolism

1. Inorganic Diphosphatase, EC 3.6.1.1
   H2O + Diphosphate => H+ + 2 phosphate  (cytoplasm)
2. Inorganic Triphosphatase, EC 3.6.1.25
   H2O + triphosphate(5-) => H+ + phosphate + Diphosphate  (cytoplasm)
Subsystem: Oxidative phosphorylation

1. NADPH protein-disulfide oxidoreductase
   NADP+ + Protein dithiol <=> H+ + NADPH + Protein disulfide  (cytoplasm)
   Genes: HMPREF9135_RS06900
2. Peptide-methionine thioredoxin-disulfide S-oxidoreductase
   H2O + Peptide-L-methionine + Oxidized thioredoxin <=> Peptide-L-methionine (R)-S-oxide + Reduced thioredoxin  (cytoplasm)
   Genes: HMPREF9135_RS06905
Subsystem: Others

1. RE1944, EC 2.3.1.65
   ATP + Lipoate <=> lipoyl-AMP(1-) + Diphosphate  (cytoplasm)
   Genes: HMPREF9135_RS05605
Subsystem: Lipoate metabolism

1. Superoxide Dismutase, EC 1.15.1.1
   2 H+ + 2 superoxide => Hydrogen peroxide + O2  (cytoplasm)
   Genes: HMPREF9135_RS11915
2. hydrogen peroxide reductase (thioredoxin), EC 1.11.1.7
   Hydrogen peroxide + Reduced thioredoxin => 2 H2O + Oxidized thioredoxin  (cytoplasm)
   Genes: HMPREF9135_RS03395 or HMPREF9135_RS02630
Subsystem: ROS detoxification

1. Thiamin Pyrophosphokinase (Ec 2.7.6.2)
   ATP + Thiamin => AMP + H+ + Thiamine diphosphate  (cytoplasm)
   Genes: HMPREF9135_RS02410
2. thiamine-phosphate kinase, EC 2.7.4.16
   ATP + Thiamin monophosphate => ADP + Thiamine diphosphate  (cytoplasm)
   Genes: HMPREF9135_RS00350
Subsystem: Thiamine metabolism